Tyrosine, Tryptophan, and Phenylalanine Metabolism in Bacillus subtilis subsp. subtilis str. 168
Subsystem of NeH1_transposed_filled_constrained (YahyaFarooqi/AntiGEM), a genome-scale metabolic model of Bacillus subtilis subsp. subtilis str. 168. It holds 12 reactions and 13 genes.
The model file names no subsystems; reactions are grouped by the subsystem or pathway that their identifiers have in BiGG, VMH, KEGG or MetaCyc, so a group may be only a fragment of its pathway.

- D-Erythrose 4-phosphate + H2O + Phosphoenolpyruvate -> 2-Dehydro-3-deoxy-D-arabino-heptonate 7-phosphate + Phosphate in the cytosol. 3-deoxy-D-arabino-heptulosonate 7-phosphate synthetase (EC 2.5.1.54), encoded by aroX.
- 2-Dehydro-3-deoxy-D-arabino-heptonate 7-phosphate -> 3-Dehydroquinate + Phosphate in the cytosol. 3-dehydroquinate synthase (EC 4.2.3.4), encoded by aroB.
- 3-Dehydroquinate <-> 3-Dehydroshikimate + H2O in the cytosol. 3-dehydroquinate dehydratase, irreversible (EC 4.2.1.10), encoded by aroC.
- 3-Dehydroshikimate + H+ + NADPH <-> NADP+ + Shikimate in the cytosol. Shikimate dehydrogenase (EC 1.1.1.25, 1.1.1.282), encoded by aroE.
- ATP + Shikimate -> ADP + H+ + Shikimate 5-phosphate in the cytosol. Shikimate kinase (EC 2.7.1.71), encoded by aroK.
- Phosphoenolpyruvate + Shikimate 5-phosphate <-> 5-O-(1-Carboxyvinyl)-3-phosphoshikimate + Phosphate in the cytosol. 3-phosphoshikimate 1-carboxyvinyltransferase (EC 2.5.1.19), encoded by aroA.
- 5-O-(1-Carboxyvinyl)-3-phosphoshikimate -> Chorismate + Phosphate in the cytosol. Chorismate synthase (EC 4.2.3.5), encoded by aroF.
- Chorismate -> Prephenate in the cytosol. Chorismate mutase (EC 5.4.99.5), encoded by aroH or thrR or aroX.
- NAD+ + Prephenate -> 3-(4-Hydroxyphenyl)pyruvate + CO2 + NADH in the cytosol. Prephenate dehydrogenase (EC 1.3.1.12), encoded by tyrA.
- 2-Oxoglutarate + L-Tyrosine <-> 3-(4-Hydroxyphenyl)pyruvate + L-Glutamate in the cytosol. Tyrosine transaminase (EC 2.6.1.57, 2.6.1.5, 2.6.1.9, 2.6.1.1), encoded by hisC or hisH.
- 2-Oxoglutarate + L-Phenylalanine <-> L-Glutamate + Phenylpyruvate in the cytosol. Phenylalanine transaminase (EC 2.6.1.57, 2.6.1.5, 2.6.1.9, 2.6.1.1), encoded by hisC or hisH.
- H+ + Prephenate -> CO2 + H2O + Phenylpyruvate in the cytosol. Prephenate dehydratase (EC 4.2.1.91, 4.2.1.51), encoded by pheA.